# Tryptophan metabolism - Arthrobacter sp. YC-RL1
KEGG pathway ary00380
Organism: Arthrobacter sp. YC-RL1 (Prokaryotes > Bacteria > Actinomycetota > Arthrobacter)
Genes are placed on KEGG's reference pathway by orthology. The organism may not use every step.
Class: Metabolism > Amino acid metabolism

[Reactions]
  L-Tryptophan => L-Formylkynurenine. L-Tryptophan + Oxygen <=> L-Formylkynurenine (R00678, EC 1.13.11.11). Catalysed by tryptophan 2,3-dioxygenase: ATC04_14995.
  3-Hydroxy-L-kynurenine => 3-Hydroxyanthranilate. 3-Hydroxy-L-kynurenine + H2O <=> 3-Hydroxyanthranilate + L-Alanine (R02668, EC 3.7.1.3). Catalysed by kynureninase: ATC04_16920.
  3-Hydroxyanthranilate => Cinnavalininate. 2 3-Hydroxyanthranilate + 4 Oxygen <=> Cinnavalininate + 2 Superoxide + 2 Hydrogen peroxide + 2 H+ (R02670, EC 1.11.1.21, 1.11.1.6). Catalysed by catalase: ATC04_14875; catalase-peroxidase: ATC04_16720.
  Indole-3-acetaldehyde => Indole-3-acetate. Indole-3-acetaldehyde + NAD+ + H2O <=> Indole-3-acetate + NADH + H+ (R02678, EC 1.2.1.3). Catalysed by aldehyde dehydrogenase (NAD+): ATC04_00365, ATC04_02110, ATC04_02535.
  (Indol-3-yl)acetamide => Indole-3-acetate. (Indol-3-yl)acetamide + H2O <=> Indole-3-acetate + Ammonia (R03096, EC 3.5.1.4). Catalysed by amidase: ATC04_00330.
  L-Formylkynurenine => Formylanthranilate. L-Formylkynurenine + H2O <=> Formylanthranilate + L-Alanine (R03936, EC 3.7.1.3). Catalysed by kynureninase: ATC04_16920.
  L-Kynurenine => Anthranilate. L-Kynurenine + H2O <=> Anthranilate + L-Alanine (R00987, EC 3.7.1.3). Catalysed by kynureninase: ATC04_16920.
  2-Oxoadipate => Glutaryl-CoA. 2-Oxoadipate + CoA + NAD+ <=> Glutaryl-CoA + CO2 + NADH + H+ (R01933, EC 1.2.1.-). Catalysed by dihydrolipoyl dehydrogenase: ATC04_07490.
  Glutaryl-CoA => Crotonoyl-CoA. Glutaryl-CoA + Electron-transferring flavoprotein <=> Crotonoyl-CoA + Reduced electron-transferring flavoprotein + CO2 (R02488, EC 1.3.8.6). Catalysed by glutaryl-CoA dehydrogenase: ATC04_04345, ATC04_15115, ATC04_17070.
  Acetoacetyl-CoA => Acetyl-CoA. 2 Acetyl-CoA <=> CoA + Acetoacetyl-CoA (R00238, EC 2.3.1.9). Catalysed by acetyl-CoA C-acetyltransferase: ATC04_01335, ATC04_01405, ATC04_03320, ATC04_08325, ATC04_09795, ATC04_10430.
  5-Hydroxyindoleacetaldehyde => 5-Hydroxyindoleacetate. 5-Hydroxyindoleacetaldehyde + NAD+ + H2O <=> 5-Hydroxyindoleacetate + H+ + NADH (R04903, EC 1.2.1.3). Catalysed by aldehyde dehydrogenase (NAD+): ATC04_00365, ATC04_02110, ATC04_02535.
